# Porphyrin metabolism - Acetobacter pasteurianus IFO 3283-32
KEGG pathway apz00860
Organism: Acetobacter pasteurianus IFO 3283-32 (Prokaryotes > Bacteria > Alphaproteobacteria > Acetobacter)
Genes are placed on KEGG's reference pathway by orthology. The organism may not use every step.
Class: Metabolism > Metabolism of cofactors and vitamins

Cobalamin biosynthesis, cobyrinate a,c-diamide => cobalamin (module M00122, complete in this genome)
1. Cob(II)yrinate a,c diamide => Adenosyl cobyrinate a,c diamide. 2 ATP + 2 Cob(II)yrinate a,c diamide + [Reduced NADPH---hemoprotein reductase] <=> 2 Triphosphate + 2 Adenosyl cobyrinate a,c diamide + [Oxidized NADPH---hemoprotein reductase] (R12184, EC 2.5.1.17). Catalysed by cob(I)alamin adenosyltransferase: APA32_07140; cob(I)alamin adenosyltransferase: cobOP (APA32_22490).
2. Adenosyl cobyrinate a,c diamide => Adenosyl cobyrinate hexaamide. Adenosyl cobyrinate a,c diamide + 4 L-Glutamine + 4 ATP + 4 H2O <=> Adenosyl cobyrinate hexaamide + 4 L-Glutamate + 4 Orthophosphate + 4 ADP (R05225, EC 6.3.5.10). Catalysed by adenosylcobyric acid synthase: cobQ (APA32_22480).
3. Adenosyl cobyrinate hexaamide => Adenosyl cobinamide. ATP + Adenosyl cobyrinate hexaamide + (R)-1-Aminopropan-2-ol <=> ADP + Orthophosphate + Adenosyl cobinamide (R07302, EC 6.3.1.10). Catalysed by cobalamin biosynthesis protein CobC: APA32_22460; adenosylcobinamide-phosphate synthase: cobD_cbiB (APA32_22450).
4. Adenosyl cobinamide => Adenosyl cobinamide phosphate. Adenosyl cobinamide + ATP <=> Adenosyl cobinamide phosphate + ADP (R05221, EC 2.7.1.156). Catalysed by adenosylcobinamide kinase / adenosylcobinamide-phosphate guanylyltransferase: cobP (APA32_22420). Alternatively: Adenosyl cobinamide + GTP <=> Adenosyl cobinamide phosphate + GDP (R06558, EC 2.7.1.156). Catalysed by adenosylcobinamide kinase / adenosylcobinamide-phosphate guanylyltransferase: cobP.
* Alternative to steps 3-4: Adenosyl cobyrinate hexaamide => Adenosyl cobinamide phosphate. Adenosyl cobyrinate hexaamide + D-1-Aminopropan-2-ol O-phosphate + ATP <=> Adenosyl cobinamide phosphate + ADP + Orthophosphate (R06529, EC 6.3.1.10). Catalysed by cobalamin biosynthesis protein CobC: APA32_22460; adenosylcobinamide-phosphate synthase: cobD_cbiB.
5. Adenosyl cobinamide phosphate => Adenosine-GDP-cobinamide. Adenosyl cobinamide phosphate + GTP <=> Adenosine-GDP-cobinamide + Diphosphate (R05222, EC 2.7.7.62). Catalysed by adenosylcobinamide kinase / adenosylcobinamide-phosphate guanylyltransferase: cobP.
6. New starting compound: Dimethylbenzimidazole => N1-(5-Phospho-alpha-D-ribosyl)-5,6-dimethylbenzimidazole. Nicotinate D-ribonucleotide + Dimethylbenzimidazole <=> Nicotinate + N1-(5-Phospho-alpha-D-ribosyl)-5,6-dimethylbenzimidazole + H+ (R04148, EC 2.4.2.21). Catalysed by nicotinate-nucleotide--dimethylbenzimidazole phosphoribosyltransferase: APA32_22430.
7. N1-(5-Phospho-alpha-D-ribosyl)-5,6-dimethylbenzimidazole => alpha-Ribazole. N1-(5-Phospho-alpha-D-ribosyl)-5,6-dimethylbenzimidazole + H2O <=> alpha-Ribazole + Orthophosphate (R04594, EC 3.1.3.73). Catalysed by alpha-ribazole phosphatase: APA32_22500, APA32_25880.
8. Adenosine-GDP-cobinamide + alpha-Ribazole => Cobamide coenzyme. Cobamide coenzyme + GMP <=> Adenosine-GDP-cobinamide + alpha-Ribazole (R05223, EC 2.7.8.26). Catalysed by adenosylcobinamide-GDP ribazoletransferase: APA32_22440.

Cobalamin biosynthesis, anaerobic, uroporphyrinogen III => sirohydrochlorin => cobyrinate a,c-diamide (module M00924, partly present)
1. Uroporphyrinogen III => Precorrin 2. 2 S-Adenosyl-L-methionine + Uroporphyrinogen III <=> 2 S-Adenosyl-L-homocysteine + Precorrin 2 (R03194, EC 2.1.1.107). Catalysed by uroporphyrin-III C-methyltransferase / precorrin-2 dehydrogenase / sirohydrochlorin ferrochelatase: APA32_21940.
2. Precorrin 2 => Sirohydrochlorin. Precorrin 2 + NAD+ <=> Sirohydrochlorin + NADH + H+ (R03947, EC 1.3.1.76). Catalysed by uroporphyrin-III C-methyltransferase / precorrin-2 dehydrogenase / sirohydrochlorin ferrochelatase: APA32_21940.
3. Sirohydrochlorin => Cobalt-sirohydrochlorin. Reaction R05807. No gene is listed for this step.
4. Cobalt-sirohydrochlorin => Cobalt-factor III. Cobalt-sirohydrochlorin + S-Adenosyl-L-methionine <=> Cobalt-factor III + S-Adenosyl-L-homocysteine (R05808, EC 2.1.1.151). Catalysed by precorrin-2/cobalt-factor-2 C20-methyltransferase: APA32_14540.
5. Cobalt-factor III => Cobalt-precorrin 4. S-Adenosyl-L-methionine + Cobalt-factor III + Reduced acceptor <=> S-Adenosyl-L-homocysteine + Cobalt-precorrin 4 + Acceptor (R11580, EC 2.1.1.272). Catalysed by precorrin-3B C17-methyltransferase / cobalt-factor III methyltransferase: APA32_14530.
6. Cobalt-precorrin 4 => Cobalt-precorrin 5A. Cobalt-precorrin 4 + S-Adenosyl-L-methionine <=> Cobalt-precorrin 5A + S-Adenosyl-L-homocysteine (R05810, EC 2.1.1.271). Catalysed by precorrin-4/cobalt-precorrin-4 C11-methyltransferase: APA32_14490.
7. Cobalt-precorrin 5A => Cobalt-precorrin 5B. Cobalt-precorrin 5A + H2O <=> Cobalt-precorrin 5B + Acetaldehyde (R07772, EC 3.7.1.12). Catalysed by cobalt-precorrin 5A hydrolase: cbiG (APA32_14500).
8. Cobalt-precorrin 5B => Cobalt-precorrin 6. Cobalt-precorrin 5B + S-Adenosyl-L-methionine <=> Cobalt-precorrin 6 + S-Adenosyl-L-homocysteine (R07773, EC 2.1.1.195). Catalysed by cobalt-precorrin-5B (C1)-methyltransferase: cbiD (APA32_14480).
9. Cobalt-precorrin 6 => Cobalt-dihydro-precorrin 6. Cobalt-precorrin 6 + NADH + H+ <=> Cobalt-dihydro-precorrin 6 + NAD+ (R05812, EC 1.3.1.106). Catalysed by precorrin-6A/cobalt-precorrin-6A reductase: APA32_14520.
10. Cobalt-dihydro-precorrin 6 => Cobalt-precorrin 7. Cobalt-dihydro-precorrin 6 + S-Adenosyl-L-methionine <=> Cobalt-precorrin 7 + S-Adenosyl-L-homocysteine + CO2 (R07774, EC 2.1.1.196). Catalysed by precorrin-6B C5,15-methyltransferase / cobalt-precorrin-6B C5,C15-methyltransferase: APA32_14510.
11. Cobalt-precorrin 7 => Cobalt-precorrin 8. Cobalt-precorrin 7 + S-Adenosyl-L-methionine <=> Cobalt-precorrin 8 + S-Adenosyl-L-homocysteine (R07775, EC 2.1.1.289). Catalysed by precorrin-6B C5,15-methyltransferase / cobalt-precorrin-6B C5,C15-methyltransferase: APA32_14510.
12. Cobalt-precorrin 8 <=> Cobyrinate (R05814, EC 5.4.99.60). Catalysed by precorrin-8X/cobalt-precorrin-8 methylmutase: cobH (APA32_14550).
13. Cobyrinate => Cob(II)yrinate a,c diamide. Cobyrinate + 2 L-Glutamine + 2 ATP + 2 H2O <=> Cob(II)yrinate a,c diamide + 2 L-Glutamate + 2 ADP + 2 Orthophosphate (R05815, EC 6.3.5.11). Catalysed by cobyrinic acid a,c-diamide synthase: cbiA (APA32_22510).

Cobalamin biosynthesis, aerobic, uroporphyrinogen III => precorrin 2 => cobyrinate a,c-diamide (module M00925, partly present)
1. Uroporphyrinogen III => Precorrin 2. Reaction R03194 (APA32_21940), as in step 1 of module M00924.
2. Precorrin 2 => Precorrin 3A. S-Adenosyl-L-methionine + Precorrin 2 <=> S-Adenosyl-L-homocysteine + Precorrin 3A + H+ (R03948, EC 2.1.1.130). Catalysed by precorrin-2/cobalt-factor-2 C20-methyltransferase: APA32_14540.
3. Precorrin 3A => Precorrin 3B. Precorrin 3A + Oxygen + NADH + H+ <=> Precorrin 3B + NAD+ + H2O (R05217, EC 1.14.13.83). Catalysed by precorrin-3B synthase: cobG (APA32_14560).
4. Precorrin 3B => Precorrin 4. S-Adenosyl-L-methionine + Precorrin 3B <=> S-Adenosyl-L-homocysteine + Precorrin 4 (R05180, EC 2.1.1.131). Catalysed by precorrin-3B C17-methyltransferase / cobalt-factor III methyltransferase: APA32_14530.
5. Precorrin 4 => Precorrin 5. S-Adenosyl-L-methionine + Precorrin 4 <=> S-Adenosyl-L-homocysteine + Precorrin 5 (R05181, EC 2.1.1.133). Catalysed by precorrin-4/cobalt-precorrin-4 C11-methyltransferase: APA32_14490.
6. Precorrin 5 => Precorrin 6X. Reaction R05219. No gene is listed for this step.
7. Precorrin 6X => Precorrin 6Y. Precorrin 6Y + NADP+ <=> Precorrin 6X + NADPH + H+ (R05150, EC 1.3.1.54). Catalysed by precorrin-6A/cobalt-precorrin-6A reductase: APA32_14520.
8. Precorrin 6Y => Precorrin 8X. 2 S-Adenosyl-L-methionine + Precorrin 6Y <=> 2 S-Adenosyl-L-homocysteine + Precorrin 8X + CO2 (R05149, EC 2.1.1.132). Catalysed by precorrin-6B C5,15-methyltransferase / cobalt-precorrin-6B C5,C15-methyltransferase: APA32_14510.
9. Precorrin 8X <=> Hydrogenobyrinate (R05177, EC 5.4.99.61). Catalysed by precorrin-8X/cobalt-precorrin-8 methylmutase: cobH.
10. Hydrogenobyrinate => Hydrogenobyrinate a,c diamide. Hydrogenobyrinate + 2 L-Glutamine + 2 ATP + 2 H2O <=> Hydrogenobyrinate a,c diamide + 2 Orthophosphate + 2 L-Glutamate + 2 ADP (R05224, EC 6.3.5.9). Catalysed by cobyrinic acid a,c-diamide synthase: cbiA.
11. Hydrogenobyrinate a,c diamide => Cob(II)yrinate a,c diamide. Hydrogenobyrinate a,c diamide + Cobalt ion + ATP + H2O <=> Cob(II)yrinate a,c diamide + Orthophosphate + ADP + H+ (R05227, EC 6.6.1.2). Catalysed by cobaltochelatase CobN: cobN (APA32_22520); cobaltochelatase CobS: cobS (APA32_11110); cobaltochelatase CobT: cobT (APA32_11100).

Heme biosynthesis, plants and bacteria, glutamate => heme (module M00121, partly present)
1. L-Glutamate => L-Glutamyl-tRNA(Glu). tRNA(Glu) + L-Glutamate + ATP <=> L-Glutamyl-tRNA(Glu) + Diphosphate + AMP (R05578, EC 6.1.1.17). Catalysed by glutamyl-tRNA synthetase: APA32_19180, APA32_07620.
2. L-Glutamyl-tRNA(Glu) => (S)-4-Amino-5-oxopentanoate. Reaction R04109. No gene is listed for this step.
3. (S)-4-Amino-5-oxopentanoate => 5-Aminolevulinate. Reaction R02272. No gene is listed for this step.
4. 5-Aminolevulinate => Porphobilinogen. 2 5-Aminolevulinate <=> Porphobilinogen + 2 H2O (R00036, EC 4.2.1.24). Catalysed by porphobilinogen synthase: APA32_19380.
5. Porphobilinogen => Hydroxymethylbilane. 4 Porphobilinogen + H2O <=> Hydroxymethylbilane + 4 Ammonia (R00084, EC 2.5.1.61). Catalysed by hydroxymethylbilane synthase: APA32_07970.
6. Hydroxymethylbilane => Uroporphyrinogen III. Hydroxymethylbilane <=> Uroporphyrinogen III + H2O (R03165, EC 4.2.1.75). Catalysed by uroporphyrinogen-III synthase: APA32_07980.
7. Uroporphyrinogen III => Coproporphyrinogen III. Uroporphyrinogen III <=> Coproporphyrinogen III + 4 CO2 (R03197, EC 4.1.1.37). Catalysed by uroporphyrinogen decarboxylase: APA32_26790.
8. Coproporphyrinogen III => Protoporphyrinogen IX. Coproporphyrinogen III + Oxygen <=> Protoporphyrinogen IX + 2 CO2 + 2 H2O (R03220, EC 1.3.3.3). Catalysed by coproporphyrinogen III oxidase: APA32_08060. Alternatively: Coproporphyrinogen III + 2 S-Adenosyl-L-methionine <=> Protoporphyrinogen IX + 2 CO2 + 2 L-Methionine + 2 5'-Deoxyadenosine (R06895, EC 1.3.98.3). Catalysed by oxygen-independent coproporphyrinogen III oxidase: APA32_25630.
9. Protoporphyrinogen IX => Protoporphyrin. Protoporphyrinogen IX + 3 Acceptor <=> Protoporphyrin + 3 Reduced acceptor (R12605, EC 1.3.99.-). Catalysed by protoporphyrinogen IX oxidase: APA32_26770.
10. Protoporphyrin => Heme. Protoporphyrin + Fe2+ <=> Heme + 2 H+ (R00310, EC 4.98.1.1). Catalysed by protoporphyrin/coproporphyrin ferrochelatase: APA32_25420.

Further reactions
* Coproporphyrin III => Fe-coproporphyrin III. Fe-coproporphyrin III + 2 H+ <=> Coproporphyrin III + Fe2+ (R11329, EC 4.99.1.9). Catalysed by protoporphyrin/coproporphyrin ferrochelatase: APA32_25420.
* Glycine => 5-Aminolevulinate. Succinyl-CoA + Glycine <=> 5-Aminolevulinate + CoA + CO2 (R00830, EC 2.3.1.37). Catalysed by 5-aminolevulinate synthase: APA32_00410.
* Sirohydrochlorin => Siroheme. Siroheme + 2 H+ <=> Fe2+ + Sirohydrochlorin (R02864, EC 4.99.1.4). Catalysed by uroporphyrin-III C-methyltransferase / precorrin-2 dehydrogenase / sirohydrochlorin ferrochelatase: APA32_21940.
* Cob(I)yrinate a,c diamide => Adenosyl cobyrinate a,c diamide. Cob(I)yrinate a,c diamide + ATP <=> Adenosyl cobyrinate a,c diamide + Triphosphate (R05220, EC 2.5.1.17). Catalysed by cob(I)alamin adenosyltransferase: APA32_07140; cob(I)alamin adenosyltransferase: cobOP.
* Uroporphyrinogen I => Coproporphyrinogen I. Uroporphyrinogen I <=> Coproporphyrinogen I + 4 CO2 (R04972, EC 4.1.1.37). Catalysed by uroporphyrinogen decarboxylase: APA32_26790.
* Fe2+ => Fe3+. Oxygen + 4 Fe2+ + 4 H+ <=> 4 Fe3+ + 2 H2O (R00078, EC 1.16.3.1). Catalysed by bacterioferritin: APA32_23530.
* Heme => Heme O. Heme + H2O + trans,trans-Farnesyl diphosphate <=> Heme O + Diphosphate (R07411, EC 2.5.1.141). Catalysed by heme o synthase: APA32_16820.
* Heme O => Heme A. Heme O + H2O + 2 Acceptor <=> Heme A + 2 Reduced acceptor (R07412, EC 1.17.99.9). Catalysed by heme a synthase: APA32_00780.
* Heme => Biliverdin-IX-delta + Fe2+. Heme + 3 Reduced acceptor + 3 Oxygen <=> Biliverdin-IX-delta + CO + Fe2+ + 3 Acceptor + 3 H2O (R11816, EC 1.14.99.58). Catalysed by heme oxygenase (biliverdin-IX-beta and delta-forming): APA32_14070.
* Heme => Biliverdin-IX-beta + Fe2+. Heme + 3 Reduced acceptor + 3 Oxygen <=> Biliverdin-IX-beta + CO + Fe2+ + 3 Acceptor + 3 H2O (R11817, EC 1.14.99.58). Catalysed by heme oxygenase (biliverdin-IX-beta and delta-forming): APA32_14070.
* Cob(I)alamin => Cobamide coenzyme. ATP + Cob(I)alamin <=> Triphosphate + Cobamide coenzyme (R01492, EC 2.5.1.17). Catalysed by cob(I)alamin adenosyltransferase: APA32_07140; cob(I)alamin adenosyltransferase: cobOP.
* Cobinamide => Adenosyl cobinamide. ATP + Cobinamide <=> Triphosphate + Adenosyl cobinamide (R07268, EC 2.5.1.17). Catalysed by cob(I)alamin adenosyltransferase: APA32_07140; cob(I)alamin adenosyltransferase: cobOP.

Modules complete in this genome
* Cobalamin biosynthesis, cobyrinate a,c-diamide => cobalamin (M00122)
